Metabolic pathways - Providencia manganoxydans (part 5 of 7)
KEGG pathway pmag01100
Organism: Providencia manganoxydans (Prokaryotes > Bacteria > Enterobacteria > Providencia)
Projected from a reference pathway through KEGG orthologs, so not all of it need apply to this organism.
Only part of this genome's gene assignments is listed here.

Dimethylsulfoniopropionate (DMSP) degradation, cleavage pathway, DMSP => acetyl-CoA (module M00991, partly present)
3. 3-Oxopropanoate <=> Acetyl-CoA. 3-Oxopropanoate + CoA + NAD+ <=> Acetyl-CoA + CO2 + NADH + H+ (R00705, EC 1.2.1.18, 1.2.1.27). Catalysed by malonate-semialdehyde dehydrogenase (acetylating) / methylmalonate-semialdehyde dehydrogenase: JI723_05975. Alternatively: 3-Oxopropanoate + CoA + NADP+ <=> Acetyl-CoA + CO2 + NADPH + H+ (R00706, EC 1.2.1.18). Catalysed by malonate-semialdehyde dehydrogenase (acetylating) / methylmalonate-semialdehyde dehydrogenase: JI723_05975.

Serine biosynthesis, glycerate-3P => serine (module M00020, partly present)
1. 3-Phospho-D-glycerate <=> 3-Phosphonooxypyruvate. Reaction R01513.
2. 3-Phosphonooxypyruvate <=> O-Phospho-L-serine. O-Phospho-L-serine + 2-Oxoglutarate <=> 3-Phosphonooxypyruvate + L-Glutamate (R04173, EC 2.6.1.52). Catalysed by phosphoserine aminotransferase: serC.
3. O-Phospho-L-serine <=> L-Serine. O-Phospho-L-serine + H2O <=> L-Serine + Orthophosphate (R00582, EC 3.1.3.3). Catalysed by phosphoserine phosphatase: serB (JI723_03455).

Polyamine biosynthesis, arginine => agmatine => putrescine => spermidine (module M00133, partly present)
1. L-Arginine <=> Agmatine. L-Arginine <=> Agmatine + CO2 (R00566, EC 4.1.1.19). Catalysed by arginine decarboxylase: adiA (JI723_01975); arginine decarboxylase: speA (JI723_06180).
2. Agmatine <=> Putrescine. Agmatine + H2O <=> Putrescine + Urea (R01157, EC 3.5.3.11). Catalysed by agmatinase: speB (JI723_06185).
3. New starting compound: S-Adenosyl-L-methionine <=> S-Adenosylmethioninamine. Reaction R00178.
4. S-Adenosylmethioninamine + Putrescine <=> Spermidine. Reaction R01920.

Glycogen degradation, glycogen => glucose-6P (module M00855, partly present)
1. Starch <=> D-Glucose 1-phosphate. Starch + Orthophosphate <=> Amylose + D-Glucose 1-phosphate (R02111, EC 2.4.1.1). Catalysed by glycogen phosphorylase: glgP (JI723_05950); glycogen debranching enzyme: glgX (JI723_07635).
2. D-Glucose 1-phosphate <=> D-Glucose 6-phosphate (R08639, EC 5.4.2.2). Catalysed by phosphoglucomutase: pgm (JI723_13755).

Guanine ribonucleotide degradation, GMP => Urate (module M00959, partly present)
1. GMP <=> Guanosine. GMP + H2O <=> Guanosine + Orthophosphate (R01227, EC 3.1.3.5). Catalysed by 5'/3'-nucleotidase: surE.
2. Guanosine <=> Guanine. Guanosine + Orthophosphate <=> Guanine + alpha-D-Ribose 1-phosphate (R02147, EC 2.4.2.1). Catalysed by purine-nucleoside phosphorylase: deoD; purine-nucleoside/S-methyl-5'-thioadenosine phosphorylase / adenosine deaminase: pgeF.
3. Guanine <=> Xanthine. Reaction R01676.
4. Xanthine <=> Urate. Reaction R02103 or R02107.

GDP-DDmanHep biosynthesis, sedoheptulose-7P => GDP-DDmanHep (module M01028, partly present)
1. Sedoheptulose 7-phosphate <=> D-glycero-alpha-D-manno-Heptose 7-phosphate (R09769, EC 5.3.1.28). Catalysed by D-sedoheptulose 7-phosphate isomerase: lpcA.
2. D-glycero-alpha-D-manno-Heptose 7-phosphate <=> D-glycero-alpha-D-manno-Heptose 1,7-bisphosphate. Reaction R09770.
3. D-glycero-alpha-D-manno-Heptose 1,7-bisphosphate <=> D-glycero-alpha-D-manno-Heptose 1-phosphate. D-glycero-alpha-D-manno-Heptose 1,7-bisphosphate + H2O <=> D-glycero-alpha-D-manno-Heptose 1-phosphate + Orthophosphate (R09771, EC 3.1.3.83). Catalysed by D-glycero-D-manno-heptose 1,7-bisphosphate phosphatase: gmhB.
4. D-glycero-alpha-D-manno-Heptose 1-phosphate <=> GDP-D-glycero-alpha-D-manno-heptose. Reaction R09772.

Further reactions
3-Oxopropanoate <=> 3-Hydroxypropanoate. 3-Hydroxypropanoate + NADP+ <=> 3-Oxopropanoate + NADPH + H+ (R09289, EC 1.1.1.-). Catalysed by 3-hydroxy acid dehydrogenase / malonic semialdehyde reductase: ydfG (JI723_10075).
3-Hydroxypropionyl-CoA <=> Propenoyl-CoA. 3-Hydroxypropionyl-CoA <=> Propenoyl-CoA + H2O (R03045, EC 4.2.1.17). Catalysed by enoyl-CoA hydratase: JI723_01390; 3-hydroxyacyl-CoA dehydrogenase / enoyl-CoA hydratase / 3-hydroxybutyryl-CoA epimerase: fadJ; 3-hydroxyacyl-CoA dehydrogenase / enoyl-CoA hydratase / 3-hydroxybutyryl-CoA epimerase / enoyl-CoA isomerase: fadB.
Propenoyl-CoA <=> Propanoyl-CoA. Propanoyl-CoA + NADP+ <=> Propenoyl-CoA + NADPH + H+ (R00919, EC 1.3.1.-). Catalysed by acrylyl-CoA reductase (NADPH): JI723_16655.
Acetaldehyde <=> Acetyl-CoA. Acetaldehyde + CoA + NAD+ <=> Acetyl-CoA + NADH + H+ (R00228, EC 1.2.1.10). Catalysed by acetaldehyde dehydrogenase / alcohol dehydrogenase: adhE (JI723_09705).
3-Oxo-OPC8-CoA <=> OPC6-CoA. OPC6-CoA + Acetyl-CoA <=> CoA + 3-Oxo-OPC8-CoA (R07891, EC 2.3.1.16). Catalysed by acetyl-CoA acyltransferase: fadA, fadI.
3-Oxo-OPC6-CoA <=> OPC4-CoA. OPC4-CoA + Acetyl-CoA <=> CoA + 3-Oxo-OPC6-CoA (R07895, EC 2.3.1.16). Catalysed by acetyl-CoA acyltransferase: fadA, fadI.
3-Oxo-OPC4-CoA <=> (+)-7-Isojasmonic acid CoA. (+)-7-Isojasmonic acid CoA + Acetyl-CoA <=> CoA + 3-Oxo-OPC4-CoA (R07899, EC 2.3.1.16). Catalysed by acetyl-CoA acyltransferase: fadA, fadI.
2-Oxoglutarate <=> L-Glutamate. L-Glutamate + NADP+ + H2O <=> 2-Oxoglutarate + Ammonia + NADPH + H+ (R00248, EC 1.4.1.13, 1.4.1.4). Catalysed by glutamate dehydrogenase (NADP+): gdhA (JI723_00490); glutamate synthase (NADPH) large chain: gltB (JI723_16450).
D-Erythrose 4-phosphate + Glycerone phosphate <=> Sedoheptulose 1,7-bisphosphate. Sedoheptulose 1,7-bisphosphate <=> Glycerone phosphate + D-Erythrose 4-phosphate (R01829, EC 4.1.2.13). Catalysed by fructose-bisphosphate aldolase, class II: fbaA; fructose-bisphosphate aldolase, class I: fbaB.
5'-Methylthioadenosine <=> 5-Methylthio-D-ribose. 5'-Methylthioadenosine + H2O <=> Adenine + 5-Methylthio-D-ribose (R01401, EC 3.2.2.9). Catalysed by adenosylhomocysteine nucleosidase: mtnN.
5'-Methylthioadenosine <=> S-Methyl-5-thio-D-ribose 1-phosphate. 5'-Methylthioadenosine + Orthophosphate <=> Adenine + S-Methyl-5-thio-D-ribose 1-phosphate (R01402, EC 2.4.2.28). Catalysed by purine-nucleoside/S-methyl-5'-thioadenosine phosphorylase / adenosine deaminase: pgeF.
4-Methylthio-2-oxobutanoic acid <=> L-Methionine. 4-Methylthio-2-oxobutanoic acid + L-Glutamate <=> L-Methionine + 2-Oxoglutarate (R07396, EC 2.6.1.57). Catalysed by aromatic-amino-acid transaminase: JI723_02925.
5-Oxopentanoate <=> Glutarate. 5-Oxopentanoate + NAD+ + H2O <=> Glutarate + NADH + H+ (R02401, EC 1.2.1.20). Catalysed by succinate-semialdehyde dehydrogenase / glutarate-semialdehyde dehydrogenase: JI723_03320.
L-Lysine <=> D-Lysine (R00460, EC 5.1.1.10). Catalysed by amino-acid racemase: JI723_10590.
Hydroxypyruvate <=> D-Glycerate. D-Glycerate + NAD+ <=> Hydroxypyruvate + NADH + H+ (R01388, EC 1.1.1.81). Catalysed by glyoxylate/hydroxypyruvate reductase: ghrA (JI723_11090).
D-Glycerate <=> 2-Phospho-D-glycerate. D-Glycerate + ATP <=> 2-Phospho-D-glycerate + ADP (R08572, EC 2.7.1.165). Catalysed by glycerate 2-kinase: JI723_17110, JI723_17780.
Hydroxypyruvate <=> D-Glycerate. D-Glycerate + NADP+ <=> Hydroxypyruvate + NADPH + H+ (R01392, EC 1.1.1.79, 1.1.1.81). Catalysed by glyoxylate/hydroxypyruvate reductase: ghrA.
L-Proline <=> L-Prolyl-[pcp]. L-Proline + Peptidyl-carrier protein + ATP <=> L-Prolyl-[pcp] + AMP + Diphosphate (R06746, EC 6.2.1.53). Catalysed by L-proline---[L-prolyl-carrier protein] ligase: JI723_05680.
Uridine <=> alpha-D-Ribose 1-phosphate. Uridine + Orthophosphate <=> Uracil + alpha-D-Ribose 1-phosphate (R01876, EC 2.4.2.3). Catalysed by uridine phosphorylase: udp (JI723_03065).
D-Xylulose <=> D-Xylulose 5-phosphate. ATP + D-Xylulose <=> ADP + D-Xylulose 5-phosphate (R01639, EC 2.7.1.17). Catalysed by xylulokinase: xylB (JI723_13390).
Cob(II)yrinate a,c diamide <=> Adenosyl cobyrinate a,c diamide. 2 ATP + 2 Cob(II)yrinate a,c diamide + [Reduced NADPH---hemoprotein reductase] <=> 2 Triphosphate + 2 Adenosyl cobyrinate a,c diamide + [Oxidized NADPH---hemoprotein reductase] (R12184, EC 2.5.1.17). Catalysed by cob(I)alamin adenosyltransferase: cobO (JI723_09850).
trans-Cinnamate <=> cis-3-(3-Carboxyethenyl)-3,5-cyclohexadiene-1,2-diol. trans-Cinnamate + Oxygen + NADH + H+ <=> cis-3-(3-Carboxyethenyl)-3,5-cyclohexadiene-1,2-diol + NAD+ (R06783, EC 1.14.12.19). Catalysed by 3-phenylpropionate/trans-cinnamate dioxygenase ferredoxin reductase component: JI723_12255.
3,4-Dihydroxy-L-phenylalanine <=> 4,5-seco-Dopa. 3,4-Dihydroxy-L-phenylalanine + Oxygen <=> 4,5-seco-Dopa (R08836, EC 1.13.11.-). Catalysed by 4,5-DOPA dioxygenase extradiol: ygiD (JI723_16090).
Coproporphyrin III <=> Fe-coproporphyrin III. Fe-coproporphyrin III + 2 H+ <=> Coproporphyrin III + Fe2+ (R11329, EC 4.99.1.9). Catalysed by protoporphyrin/coproporphyrin ferrochelatase: hemH.
D-Fructose 6-phosphate <=> D-Mannose 6-phosphate. D-Mannose 6-phosphate <=> D-Fructose 6-phosphate (R00772, EC 5.3.1.8). Catalysed by mannose-6-phosphate isomerase: manA (JI723_10025).
Oxaloacetate <=> L-Aspartate. L-Aspartate + 2-Oxoglutarate <=> Oxaloacetate + L-Glutamate (R00355, EC 2.6.1.1). Catalysed by aspartate aminotransferase: JI723_13645.
Pyruvate <=> L-Alanine. L-Alanine + 2-Oxoglutarate <=> Pyruvate + L-Glutamate (R00258, EC 2.6.1.2). Catalysed by alanine-synthesizing transaminase: JI723_08045.
N-Acetyl-L-citrulline <=> L-Citrulline. N-Acetyl-L-citrulline + H2O <=> Acetate + L-Citrulline (R09107, EC 3.5.1.16). Catalysed by acetylornithine deacetylase: argE.
Anthraniloyl-CoA <=> 2-Methylquinolin-4-ol. Anthraniloyl-CoA + 2 Malonyl-CoA <=> 2-Methylquinolin-4-ol + 3 CO2 + 3 CoA (R12049, EC 2.3.1.-). Catalysed by acyl carrier protein: acpP (JI723_08795).
Indoleglycerol phosphate <=> Indole. Indoleglycerol phosphate <=> Indole + D-Glyceraldehyde 3-phosphate (R02340, EC 4.2.1.20). Catalysed by tryptophan synthase alpha chain: trpA; tryptophan synthase beta chain: trpB.
Acetate <=> Acetyl-CoA. ATP + Acetate + CoA <=> AMP + Diphosphate + Acetyl-CoA (R00235, EC 6.2.1.1). Catalysed by acetyl-CoA synthetase: acs (JI723_00340).
10-Formyltetrahydrofolate <=> 5,10-Methenyltetrahydrofolate. 5,10-Methenyltetrahydrofolate + H2O <=> 10-Formyltetrahydrofolate + H+ (R01655, EC 3.5.4.9). Catalysed by methylenetetrahydrofolate dehydrogenase (NADP+) / methenyltetrahydrofolate cyclohydrolase: folD (JI723_05820).
5,10-Methenyltetrahydrofolate <=> 5,10-Methylenetetrahydrofolate. 5,10-Methylenetetrahydrofolate + NADP+ <=> 5,10-Methenyltetrahydrofolate + NADPH (R01220, EC 1.5.1.5). Catalysed by methylenetetrahydrofolate dehydrogenase (NADP+) / methenyltetrahydrofolate cyclohydrolase: folD.
5,10-Methylenetetrahydrofolate <=> 5-Methyltetrahydrofolate. 5-Methyltetrahydrofolate + NAD+ <=> 5,10-Methylenetetrahydrofolate + NADH + H+ (R07168, EC 1.5.1.54). Catalysed by methylenetetrahydrofolate reductase (NADH): metF (JI723_19195).
D-Galactonate <=> 2-Dehydro-3-deoxy-D-galactonate. D-Galactonate <=> 2-Dehydro-3-deoxy-D-galactonate + H2O (R03033, EC 4.2.1.6). Catalysed by galactonate dehydratase: dgoD (JI723_17055).
Thiamin monophosphate <=> Thiamine. Thiamin monophosphate + H2O <=> Thiamine + Orthophosphate (R02135, EC 3.1.3.1, 3.1.3.100). Catalysed by alkaline phosphatase: phoA; ribosome biogenesis GTPase / thiamine phosphate phosphatase: rsgA (JI723_18480).
5-Hydroxyisourate <=> 5-Hydroxy-2-oxo-4-ureido-2,5-dihydro-1H-imidazole-5-carboxylate. 5-Hydroxyisourate + H2O <=> 5-Hydroxy-2-oxo-4-ureido-2,5-dihydro-1H-imidazole-5-carboxylate (R06601, EC 3.5.2.17). Catalysed by 5-hydroxyisourate hydrolase: hiuH (JI723_10545).
L-Threonine <=> 2-Oxobutanoate. L-Threonine <=> 2-Oxobutanoate + Ammonia (R00996, EC 4.3.1.19). Catalysed by threonine dehydratase: ilvA (JI723_18770).
(Gal)1 (GlcNAc)2 (S)1 <=> (Gal)1 (GlcNAc)1 (S)1. G13074 + H2O <=> G01391 + N-Acetyl-D-glucosamine (R07809, EC 3.2.1.52). Catalysed by hexosaminidase: JI723_14210.
(Gal)1 (GlcNAc)2 (S)2 <=> (Gal)1 (GlcNAc)1 (S)1. G13073 + H2O <=> G01391 + N-Acetyl-D-glucosamine 6-sulfate (R07810, EC 3.2.1.52). Catalysed by hexosaminidase: JI723_14210.
7,8-Dihydroneopterin 3'-triphosphate <=> 6-Pyruvoyltetrahydropterin. 7,8-Dihydroneopterin 3'-triphosphate <=> 6-Pyruvoyltetrahydropterin + Triphosphate (R04286, EC 4.2.3.12). Catalysed by 6-pyruvoyltetrahydropterin/6-carboxytetrahydropterin synthase: queD.
Ammonia <=> L-Glutamine. ATP + L-Glutamate + Ammonia <=> ADP + Orthophosphate + L-Glutamine (R00253, EC 6.3.1.2). Catalysed by glutamine synthetase: glnA (JI723_01620).
(2R)-3-Sulfolactate <=> 3-Sulfopyruvate. (2R)-3-Sulfolactate + NAD+ <=> 3-Sulfopyruvate + NADH + H+ (R07136, EC 1.1.1.37). Catalysed by malate dehydrogenase: mdh.
D-Glucuronate <=> D-Fructuronate (R01482, EC 5.3.1.12). Catalysed by glucuronate isomerase: uxaC (JI723_15015).
D-Mannonate <=> 2-Dehydro-3-deoxy-D-gluconate. D-Mannonate <=> 2-Dehydro-3-deoxy-D-gluconate + H2O (R05606, EC 4.2.1.8). Catalysed by mannonate dehydratase: uxuA (JI723_15025).
O-Phospho-L-homoserine <=> L-Threonine. O-Phospho-L-homoserine + H2O <=> L-Threonine + Orthophosphate (R01466, EC 4.2.3.1). Catalysed by threonine synthase: thrC (JI723_03555).
Reduced FMN <=> FMN. Reduced FMN + NAD+ <=> FMN + NADH + H+ (R05705, EC 1.5.1.36, 1.5.1.41). Catalysed by flavin reductase (NADH): hpaC (JI723_04275); NAD(P)H-flavin reductase: fre (JI723_03130).
Nitrate <=> Nitrite. Nitrite + Acceptor + H2O <=> Nitrate + Reduced acceptor (R00798, EC 1.7.99.-). Catalysed by nitrate reductase / nitrite oxidoreductase, beta subunit: narH (JI723_18175); nitrate reductase gamma subunit: narI (JI723_18185).
D-Galacturonate <=> D-Tagaturonate (R01983, EC 5.3.1.12). Catalysed by glucuronate isomerase: uxaC.
Acetoacetate <=> (R)-3-Hydroxybutanoate. (R)-3-Hydroxybutanoate + NAD+ <=> Acetoacetate + NADH + H+ (R01361, EC 1.1.1.30). Catalysed by 3-hydroxybutyrate dehydrogenase: JI723_00695.
L-Serine <=> Pyruvate. L-Serine <=> Pyruvate + Ammonia (R00220, EC 4.3.1.19). Catalysed by threonine dehydratase: ilvA.
8-Amino-7-(carboxyamino)nonanoate <=> Dethiobiotin. 8-Amino-7-(carboxyamino)nonanoate + ATP <=> Dethiobiotin + ADP + Orthophosphate (R12934, EC 6.3.3.3). Catalysed by dethiobiotin synthetase: bioD.
CDP-glucose <=> CDP-4-dehydro-6-deoxy-D-glucose. CDP-glucose <=> CDP-4-dehydro-6-deoxy-D-glucose + H2O (R02426, EC 4.2.1.45). Catalysed by CDP-glucose 4,6-dehydratase: rfbG (JI723_00090).
Decaprenol phosphate + UDP-N-acetyl-D-glucosamine <=> GlcNAc-pyrophosphoryldecaprenol. UDP-N-acetyl-D-glucosamine + Decaprenol phosphate <=> UMP + GlcNAc-pyrophosphoryldecaprenol (R12075, EC 2.7.8.35). Catalysed by UDP-GlcNAc:undecaprenyl-phosphate/decaprenyl-phosphate GlcNAc-1-phosphate transferase: wecA (JI723_18730).
S-Adenosyl-L-methionine <=> S-Adenosyl-L-homocysteine. S-Adenosyl-L-methionine + DNA cytosine <=> S-Adenosyl-L-homocysteine + 5-Methylcytosine in DNA (R04858, EC 2.1.1.37). Catalysed by DNA (cytosine-5)-methyltransferase 1: dcm (JI723_17800).
gamma-L-Glutamylputrescine <=> gamma-Glutamyl-gamma-aminobutyraldehyde. gamma-L-Glutamylputrescine + H2O + Oxygen <=> gamma-Glutamyl-gamma-aminobutyraldehyde + Ammonia + Hydrogen peroxide (R07415, EC 1.4.3.-). Catalysed by gamma-glutamylputrescine oxidase: JI723_03220.
(S)-Malate <=> Pyruvate + CO2. (S)-Malate + NADP+ <=> Pyruvate + CO2 + NADPH + H+ (R00216, EC 1.1.1.40). Catalysed by malate dehydrogenase (oxaloacetate-decarboxylating)(NADP+): maeB (JI723_09335).
sn-Glycerol 3-phosphate <=> 1-Acyl-sn-glycerol 3-phosphate. sn-Glycerol 3-phosphate + Acyl-CoA <=> 1-Acyl-sn-glycerol 3-phosphate + CoA (R00851, EC 2.3.1.15). Catalysed by glycerol-3-phosphate O-acyltransferase: plsB (JI723_02340).
1,6-Anhydro-N-acetyl-beta-muramate <=> N-Acetylmuramic acid 6-phosphate. ATP + 1,6-Anhydro-N-acetyl-beta-muramate + H2O <=> ADP + N-Acetylmuramic acid 6-phosphate (R12755, EC 2.7.1.170). Catalysed by anhydro-N-acetylmuramic acid kinase: anmK (JI723_11595).
Succinate semialdehyde <=> Succinate. Succinate semialdehyde + NAD+ + H2O <=> Succinate + NADH + H+ (R00713, EC 1.2.1.16). Catalysed by succinate-semialdehyde dehydrogenase / glutarate-semialdehyde dehydrogenase: JI723_03320.
Succinate semialdehyde <=> Succinate. Succinate semialdehyde + NADP+ + H2O <=> Succinate + NADPH + H+ (R00714, EC 1.2.1.16, 1.2.1.79). Catalysed by succinate-semialdehyde dehydrogenase / glutarate-semialdehyde dehydrogenase: JI723_03320.
Prephenate <=> L-Arogenate. Oxaloacetate + L-Arogenate <=> L-Aspartate + Prephenate (R01731, EC 2.6.1.57). Catalysed by aromatic-amino-acid transaminase: JI723_02925.
alpha-D-Glucose 6-phosphate <=> D-Glucose 1-phosphate. D-Glucose 1-phosphate <=> alpha-D-Glucose 6-phosphate (R00959, EC 5.4.2.2). Catalysed by phosphoglucomutase: pgm.
L-Ornithine <=> D-Ornithine (R00672, EC 5.1.1.10). Catalysed by amino-acid racemase: JI723_10590.
L-Arogenate <=> L-Phenylalanine. L-Arogenate <=> L-Phenylalanine + H2O + CO2 (R00691, EC 4.2.1.51). Catalysed by chorismate mutase / prephenate dehydratase: pheA.
N-Acetyl-D-glucosamine <=> N-Acetyl-D-glucosamine 6-phosphate. ATP + N-Acetyl-D-glucosamine <=> ADP + N-Acetyl-D-glucosamine 6-phosphate (R01201, EC 2.7.1.59). Catalysed by N-acetylglucosamine kinase: nagK (JI723_00060).
Nitrate <=> Nitrite. Nitrate + Hydroquinone <=> Nitrite + Quinone + H2O (R09497, EC 1.7.5.1). Catalysed by nitrate reductase / nitrite oxidoreductase, beta subunit: narH; nitrate reductase gamma subunit: narI.
Hexadecanoic acid <=> Palmitoyl-CoA. ATP + Hexadecanoic acid + CoA <=> AMP + Palmitoyl-CoA + Diphosphate (R01280, EC 6.2.1.3). Catalysed by long-chain-fatty-acid---CoA ligase: fadD (JI723_10870).
Ubiquinone + NADH + H+ => Ubiquinol + NAD+. Ubiquinone + NADH + H+ + 4 H+ <=> Ubiquinol + NAD+ + 4 H+ (R11945, EC 7.1.1.2). Catalysed by NADH-quinone oxidoreductase subunit A: JI723_08055; NADH-quinone oxidoreductase subunit B: JI723_08060; NADH-quinone oxidoreductase subunit E: nuoE (JI723_08070); NADH-quinone oxidoreductase subunit F: nuoF (JI723_08075); NADH-quinone oxidoreductase subunit G: nuoG (JI723_08080); NADH-quinone oxidoreductase subunit H: nuoH (JI723_08085); NADH-quinone oxidoreductase subunit I: nuoI (JI723_08090); NADH-quinone oxidoreductase subunit J: nuoJ (JI723_08095); NADH-quinone oxidoreductase subunit K: nuoK (JI723_08100); NADH-quinone oxidoreductase subunit L: nuoL (JI723_08105); NADH-quinone oxidoreductase subunit M: nuoM (JI723_08110); NADH-quinone oxidoreductase subunit N: nuoN (JI723_08115); NADH-quinone oxidoreductase subunit C/D: nuoC (JI723_08065).
D-Ribose 5-phosphate <=> 5-Phospho-alpha-D-ribose 1-diphosphate. ATP + D-Ribose 5-phosphate <=> AMP + 5-Phospho-alpha-D-ribose 1-diphosphate (R01049, EC 2.7.6.1). Catalysed by ribose-phosphate pyrophosphokinase: prs (JI723_11200).
2-Oxoadipate <=> Glutaryl-CoA. 2-Oxoadipate + CoA + NAD+ <=> Glutaryl-CoA + CO2 + NADH + H+ (R01933, EC 1.2.1.-). Catalysed by dihydrolipoyl dehydrogenase: lpdA; 2-oxoglutarate dehydrogenase E2 component (dihydrolipoamide succinyltransferase): odhB.
Malonyl-[acyl-carrier protein] + Hexadecanoyl-[acp] <=> 3-Oxostearoyl-[acp]. Hexadecanoyl-[acp] + Malonyl-[acyl-carrier protein] <=> 3-Oxostearoyl-[acp] + Acyl-carrier protein + CO2 (R07762, EC 2.3.1.179, 2.3.1.41). Catalysed by 3-oxoacyl-[acyl-carrier-protein] synthase I: fabB; 3-oxoacyl-[acyl-carrier-protein] synthase II: fabF.
(3R)-3-Hydroxyoctadecanoyl-[acyl-carrier protein] <=> (2E)-Octadecenoyl-[acp]. (3R)-3-Hydroxyoctadecanoyl-[acyl-carrier protein] <=> (2E)-Octadecenoyl-[acp] + H2O (R07764, EC 2.3.1.-, 4.2.1.-). Catalysed by 3-hydroxyacyl-[acyl-carrier-protein] dehydratase: fabZ.
(2E)-Octadecenoyl-[acp] <=> Octadecanoyl-[acyl-carrier protein]. (2E)-Octadecenoyl-[acp] + NADH + H+ <=> Octadecanoyl-[acyl-carrier protein] + NAD+ (R07765, EC 1.3.1.9). Catalysed by enoyl-[acyl-carrier protein] reductase I: fabI.
Octanoic acid <=> [Lipoyl-carrier protein E2]-N6-octanoyl-L-lysine. ATP + Octanoic acid + Lipoyl-carrier protein E2 <=> [Lipoyl-carrier protein E2]-N6-octanoyl-L-lysine + AMP + Diphosphate (R12429, EC 6.3.1.20). Catalysed by lipoate---protein ligase: JI723_11810.
CoA <=> Acyl-carrier protein. CoA + Apo-[acyl-carrier protein] <=> Adenosine 3',5'-bisphosphate + Acyl-carrier protein (R01625, EC 2.7.8.7). Catalysed by enterobactin synthetase component D / holo-[acyl-carrier protein] synthase: entD (JI723_12795).
Pantetheine 4'-phosphate <=> Dephospho-CoA. Dephospho-CoA + H2O <=> Pantetheine 4'-phosphate + AMP (R03036, EC 3.6.1.9). Catalysed by nucleoside triphosphate diphosphatase: mazG (JI723_05500).
Acetoacetyl-CoA <=> Acetoacetate. Succinyl-CoA + Acetoacetate <=> Succinate + Acetoacetyl-CoA (R00410, EC 2.8.3.5). Catalysed by 3-oxoacid CoA-transferase subunit B: JI723_00675.
(S)-3-Hydroxybutanoyl-CoA <=> (R)-3-Hydroxybutanoyl-CoA (R03276, EC 5.1.2.3). Catalysed by 3-hydroxyacyl-CoA dehydrogenase / enoyl-CoA hydratase / 3-hydroxybutyryl-CoA epimerase: fadJ; 3-hydroxyacyl-CoA dehydrogenase / enoyl-CoA hydratase / 3-hydroxybutyryl-CoA epimerase / enoyl-CoA isomerase: fadB.
Propanoyl-CoA <=> Propanoyl phosphate. Propanoyl-CoA + Orthophosphate <=> Propanoyl phosphate + CoA (R00921, EC 2.3.1.8). Catalysed by phosphate acetyltransferase: pta.
Propanoyl-CoA <=> 2-Methylacetoacetyl-CoA. Propanoyl-CoA + Acetyl-CoA <=> CoA + 2-Methylacetoacetyl-CoA (R00927, EC 2.3.1.16). Catalysed by acetyl-CoA acyltransferase: fadA, fadI.
Fumarate <=> L-Aspartate. L-Aspartate <=> Fumarate + Ammonia (R00490, EC 4.3.1.1). Catalysed by aspartate ammonia-lyase: aspA (JI723_17100).
L-Glutamate <=> L-Glutamine. L-Glutamine + H2O <=> L-Glutamate + Ammonia (R00256, EC 3.5.1.2, 6.3.5.5). Catalysed by glutaminase: glsB (JI723_04570); carbamoyl-phosphate synthase large subunit: carB; carbamoyl-phosphate synthase small subunit: carA.
L-Glutamate <=> D-Glutamate (R00260, EC 5.1.1.3). Catalysed by glutamate racemase: murI (JI723_19130).
2-Oxoglutarate <=> L-Glutamate. 2 L-Glutamate + NADP+ <=> L-Glutamine + 2-Oxoglutarate + NADPH + H+ (R00114, EC 1.4.1.13). Catalysed by glutamate synthase (NADPH) large chain: gltB.
L-Glutamate <=> (S)-1-Pyrroline-5-carboxylate. (S)-1-Pyrroline-5-carboxylate + NAD+ + 2 H2O <=> L-Glutamate + NADH + H+ (R00707, EC 1.2.1.88). Catalysed by RHH-type transcriptional regulator, proline utilization regulon repressor / proline dehydrogenase / delta 1-pyrroline-5-carboxylate dehydrogenase: putA.
Glyoxylate <=> Glycolate. Glycolate + NADP+ <=> Glyoxylate + NADPH + H+ (R00465, EC 1.1.1.79). Catalysed by glyoxylate/hydroxypyruvate reductase: ghrA.
(4R)-4-Hydroxy-2-oxoglutarate <=> L-erythro-4-Hydroxyglutamate. L-erythro-4-Hydroxyglutamate + 2-Oxoglutarate <=> (4R)-4-Hydroxy-2-oxoglutarate + L-Glutamate (R05052, EC 2.6.1.1). Catalysed by aspartate aminotransferase: JI723_13645.
L-erythro-4-Hydroxyglutamate <=> L-1-Pyrroline-3-hydroxy-5-carboxylate. L-1-Pyrroline-3-hydroxy-5-carboxylate + NAD+ + 2 H2O <=> L-erythro-4-Hydroxyglutamate + NADH + H+ (R04444, EC 1.2.1.88). Catalysed by RHH-type transcriptional regulator, proline utilization regulon repressor / proline dehydrogenase / delta 1-pyrroline-5-carboxylate dehydrogenase: putA.
L-erythro-4-Hydroxyglutamate <=> L-1-Pyrroline-3-hydroxy-5-carboxylate. L-1-Pyrroline-3-hydroxy-5-carboxylate + NADP+ + 2 H2O <=> L-erythro-4-Hydroxyglutamate + NADPH + H+ (R04445, EC 1.2.1.88). Catalysed by RHH-type transcriptional regulator, proline utilization regulon repressor / proline dehydrogenase / delta 1-pyrroline-5-carboxylate dehydrogenase: putA.
L-erythro-4-Hydroxyglutamate <=> L-4-Hydroxyglutamate semialdehyde. L-erythro-4-Hydroxyglutamate + NADH + H+ <=> L-4-Hydroxyglutamate semialdehyde + NAD+ + H2O (R05051, EC 1.2.1.88). Catalysed by RHH-type transcriptional regulator, proline utilization regulon repressor / proline dehydrogenase / delta 1-pyrroline-5-carboxylate dehydrogenase: putA.
Pyridoxine <=> Pyridoxine phosphate. ATP + Pyridoxine <=> ADP + Pyridoxine phosphate (R01909, EC 2.7.1.35). Catalysed by pyridoxine kinase: pdxK (JI723_10905), pdxY (JI723_11580).
Glycine <=> L-Threonine. L-Threonine <=> Glycine + Acetaldehyde (R00751, EC 4.1.2.48). Catalysed by threonine aldolase: JI723_10240.
L-Threonine <=> L-2-Amino-3-oxobutanoic acid. L-Threonine + NAD+ <=> L-2-Amino-3-oxobutanoic acid + NADH + H+ (R01465, EC 1.1.1.103). Catalysed by threonine 3-dehydrogenase: tdh (JI723_19495).
Ammonia <=> Hydroxylamine. Ammonia + NAD+ + H2O <=> Hydroxylamine + NADH + H+ (R00143, EC 1.7.99.1). Catalysed by hydroxylamine reductase: hcp (JI723_06120).
Ammonia <=> Carbamoyl phosphate. ATP + Ammonia + HCO3- <=> ADP + Carbamoyl phosphate + H2O (R00150, EC 2.7.2.2). Catalysed by carbamate kinase: JI723_01105.
Acetate <=> Acetyl adenylate. ATP + Acetate <=> Diphosphate + Acetyl adenylate (R00316, EC 6.2.1.1). Catalysed by acetyl-CoA synthetase: acs.
Acetyl adenylate <=> Acetyl-CoA. Acetyl adenylate + CoA <=> AMP + Acetyl-CoA (R00236, EC 6.2.1.1). Catalysed by acetyl-CoA synthetase: acs.
Pyruvate <=> Acetyl-CoA. Pyruvate + CoA + NAD+ <=> Acetyl-CoA + CO2 + NADH + H+ (R00209, EC 1.2.1.104). Catalysed by pyruvate dehydrogenase E1 component: aceE (JI723_06420); dihydrolipoyl dehydrogenase: lpdA; pyruvate dehydrogenase E2 component (dihydrolipoyllysine-residue acetyltransferase): aceF (JI723_06425).
Pyruvate <=> Acetyl-CoA. Acetyl-CoA + Formate <=> CoA + Pyruvate (R00212, EC 2.3.1.54). Catalysed by formate C-acetyltransferase: pflB (JI723_14240).
Pyruvate <=> (R)-Lactate. (R)-Lactate + NAD+ <=> Pyruvate + NADH + H+ (R00704, EC 1.1.1.28). Catalysed by D-lactate dehydrogenase (quinone): dld (JI723_08720).
Pyruvate <=> L-Cysteine. L-Cysteine + H2O <=> Hydrogen sulfide + Pyruvate + Ammonia (R00782, EC 4.4.1.13). Catalysed by cysteine-S-conjugate beta-lyase: metC.
L-Cystine <=> Thiocysteine. L-Cystine + H2O <=> Pyruvate + Ammonia + Thiocysteine (R02408, EC 4.4.1.13). Catalysed by cysteine-S-conjugate beta-lyase: metC.
L-Cysteate <=> 3-Sulfopyruvate. L-Cysteate + 2-Oxoglutarate <=> 3-Sulfopyruvate + L-Glutamate (R02433, EC 2.6.1.1). Catalysed by aspartate aminotransferase: JI723_13645.
Pyruvate <=> Mercaptopyruvate. Mercaptopyruvate + Thioredoxin <=> Hydrogen sulfide + Pyruvate + Thioredoxin disulfide (R03105, EC 2.8.1.2). Catalysed by thiosulfate/3-mercaptopyruvate sulfurtransferase: sseA (JI723_14725).
L-Cysteine <=> D-Cysteine (R00903, EC 5.1.1.10). Catalysed by amino-acid racemase: JI723_10590.
Pyruvate <=> Acetate. Pyruvate + Ubiquinone + H2O <=> Acetate + Ubiquinol + CO2 (R03145, EC 1.2.5.1). Catalysed by pyruvate dehydrogenase (quinone): poxB (JI723_01440).
3-Sulfinylpyruvate <=> 3-Sulfino-L-alanine. 3-Sulfino-L-alanine + 2-Oxoglutarate <=> 3-Sulfinylpyruvate + L-Glutamate (R02619, EC 2.6.1.1). Catalysed by aspartate aminotransferase: JI723_13645.
Pyruvate <=> (R)-Lactate. (R)-Lactate + Quinone <=> Pyruvate + Hydroquinone (R11591, EC 1.1.5.12). Catalysed by D-lactate dehydrogenase (quinone): dld.
Mercaptopyruvate <=> L-Cysteine. L-Cysteine + 2-Oxoglutarate <=> Mercaptopyruvate + Glutamate (R00896, EC 2.6.1.1). Catalysed by aspartate aminotransferase: JI723_13645.
Phosphoenolpyruvate <=> Pyruvate. Nucleoside triphosphate + Pyruvate <=> NDP + Phosphoenolpyruvate (R02320, EC 2.7.1.40). Catalysed by pyruvate kinase: pyk, pykF.
Oxaloacetate <=> L-Aspartate. L-Aspartate + H2O + Oxygen <=> Oxaloacetate + Ammonia + Hydrogen peroxide (R00357, EC 1.4.3.16). Catalysed by L-aspartate oxidase: nadB.
2-Oxoglutarate <=> Succinyl-CoA. 2-Oxoglutarate + CoA + NAD+ <=> Succinyl-CoA + CO2 + NADH + H+ (R08549, EC 1.2.1.105). Catalysed by 2-oxoglutarate dehydrogenase E1 component: sucA; dihydrolipoyl dehydrogenase: lpdA; 2-oxoglutarate dehydrogenase E2 component (dihydrolipoamide succinyltransferase): odhB.
D-Glutamate <=> D-Glutamine. D-Glutamine + H2O <=> D-Glutamate + Ammonia (R01579, EC 3.5.1.2). Catalysed by glutaminase: glsB.
L-Glutamine <=> D-Glutamine (R00579, EC 5.1.1.10). Catalysed by amino-acid racemase: JI723_10590.
Succinate semialdehyde <=> 2,4-Dihydroxyhept-2-enedioate. Succinate semialdehyde + Pyruvate <=> 2,4-Dihydroxyhept-2-enedioate (R01647, EC 4.1.2.52). Catalysed by 4-hydroxy-2-oxoheptanedioate aldolase: hpaI (JI723_04335).
2-Methylprop-2-enoyl-CoA <=> (S)-3-Hydroxyisobutyryl-CoA. 2-Methylprop-2-enoyl-CoA + H2O <=> (S)-3-Hydroxyisobutyryl-CoA (R04224, EC 4.2.1.17). Catalysed by enoyl-CoA hydratase: JI723_01390; 3-hydroxyacyl-CoA dehydrogenase / enoyl-CoA hydratase / 3-hydroxybutyryl-CoA epimerase: fadJ; 3-hydroxyacyl-CoA dehydrogenase / enoyl-CoA hydratase / 3-hydroxybutyryl-CoA epimerase / enoyl-CoA isomerase: fadB.
(S)-Methylmalonate semialdehyde <=> Propanoyl-CoA. (S)-Methylmalonate semialdehyde + CoA + NAD+ <=> Propanoyl-CoA + CO2 + NADH + H+ (R00935, EC 1.2.1.27). Catalysed by malonate-semialdehyde dehydrogenase (acetylating) / methylmalonate-semialdehyde dehydrogenase: JI723_05975.
(9Z,12Z,15Z)-Octadecatrienoic acid <=> Phosphatidylcholine. Phosphatidylcholine + H2O <=> 1-Acyl-sn-glycero-3-phosphocholine + (9Z,12Z,15Z)-Octadecatrienoic acid (R07859, EC 3.1.1.4). Catalysed by phospholipase A1/A2: pldA (JI723_18540).
(9Z,12Z,15Z)-Octadecatrienoic acid <=> Phosphatidylcholine. Phosphatidylcholine + H2O <=> 2-Acyl-sn-glycero-3-phosphocholine + (9Z,12Z,15Z)-Octadecatrienoic acid (R07860, EC 3.1.1.32). Catalysed by phospholipase A1/A2: pldA.
2-Phenylacetamide <=> Phenylacetic acid. 2-Phenylacetamide + H2O <=> Phenylacetic acid + Ammonia (R02540, EC 3.5.1.4). Catalysed by amidase: JI723_13295.
4-Hydroxyphenylacetate <=> 3,4-Dihydroxyphenylacetate. 4-Hydroxyphenylacetate + Oxygen + NADH + H+ <=> 3,4-Dihydroxyphenylacetate + NAD+ + H2O (R02698, EC 1.14.14.9). Catalysed by 4-hydroxyphenylacetate 3-monooxygenase: hpaB (JI723_04280); flavin reductase (NADH): hpaC.
Itaconate <=> Itaconyl-CoA. ATP + Itaconate + CoA <=> ADP + Orthophosphate + Itaconyl-CoA (R02404, EC 6.2.1.5). Catalysed by succinyl-CoA synthetase alpha subunit: sucD; succinyl-CoA synthetase beta subunit: sucC.
